One subsystem of Listeria_innocua_Clip11262_SEED_model (yw595/SEED), a genome-scale metabolic model of Listeria innocua Clip11262: 6 reactions and 9 genes.

- H2O + ATP + L-Aspartate + L-Glutamine -> PPi + AMP + L-Glutamate + L-Asparagine in the cytosol. L-aspartate:L-glutamine amido-ligase (AMP-forming) (EC 6.3.5.4), encoded by peg.1761.
- NADP + 2 L-Glutamate <-> NADPH + 2-Oxoglutarate + L-Glutamine + H+ in the cytosol. L-Glutamate:NADP+ oxidoreductase (transaminating) (EC 1.4.1.13), encoded by peg.1832 and peg.1833.
- 2-Oxoglutarate + L-Aspartate <-> L-Glutamate + Oxaloacetate in the cytosol. L-Aspartate:2-oxoglutarate aminotransferase (EC 2.6.1.1), encoded by (peg.1998) or (peg.2190) or (peg.2338).
- ATP + NH3 + L-Glutamate -> ADP + Phosphate + L-Glutamine + H+ in the cytosol. L-Glutamate:ammonia ligase (ADP-forming) (EC 6.3.1.2), encoded by peg.1326.
- L-Glutamate <-> D-Glutamate in the cytosol. L-Glutamate racemase (EC 5.1.1.3), encoded by peg.1190.
- H2O + L-Asparagine -> NH3 + L-Aspartate in the cytosol. L-Asparagine amidohydrolase (EC 3.5.1.38), encoded by peg.2041.

Genes: peg.1761, peg.2041, peg.1832, peg.1833, peg.1326, peg.1190, peg.1998, peg.2190, peg.2338

Subsystem: Glutamine, Glutamate, Aspartate and Asparagine Biosynthesis